Cardiolipin Biosynthesis CL(12:0/14:0/16:0/30:0) (PW006213)

Organism: Saccharomyces cerevisiae S288C
Source: YMDB

Proteins:
Probable 1-acyl-sn-glycerol-3-phosphate acyltransferase (SLC1, YDL052C, P33333); Glycerol-3-phosphate O-acyltransferase 1 (GPT1, YBL011W, P32784); Glycerol-3-phosphate O-acyltransferase 2 (GPT2, YKR067W, P36148); Lysophospholipid acyltransferase (ALE1, YOR175C, Q08548); CDP-diacylglycerol--glycerol-3-phosphate 3-phosphatidyltransferase (PGS1, YCL004W, P25578); Phosphatidate cytidylyltransferase (CDS1, YBR029C, P38221); Cardiolipin synthase (CRD1, YDL142C, Q07560); Lipase 5 (TGL5, YOR081C, Q12043); Lipase 4 (TGL4, YKR089C, P36165); Phosphatidylglycerophosphatase GEP4, mitochondrial (GEP4, YHR100C, P38812); Taz1p (N1NWI7); Cld1p (N1P9W4); Mitochondrial distribution and morphology protein 35 (MDM35, YKL053C-A, O60200); Mitochondrial distribution and morphology protein 10 (MDM10, YAL010C, P18409); Maintenance of mitochondrial morphology protein 1 (MMM1, YLL006W, P41800); Mitochondrial distribution and morphology protein 34 (MDM34, YGL219C, P53083); Phosphatidate cytidylyltransferase, mitochondrial (TAM41, YGR046W, P53230); Protein UPS1, mitochondrial (UPS1, YLR193C, Q05776); Lysophosphatidic acid:oleoyl-CoA acyltransferase 1 (LOA1, YPR139C, Q06508); Mitochondrial distribution and morphology protein 12 (MDM12, YOL009C, Q92328)

Metabolites:
Coenzyme A; Glycerol 3-phosphate; Pyrophosphate; LPA(16:0/0:0); Cytidine triphosphate; Palmityl-CoA; Dihydroxyacetone phosphate; Cytidine monophosphate; NADPH; NADP; hexadec-2-enoyl-CoA; palmitoyl-CoA; hydron; water; phosphate; PA(16:0/16:1(9Z)); CL(12:0/14:0/16:0/30:0); 1-MLCL(0:0/12:0/14:0/16:0); 2-MLCL(12:0/14:0/16:0/0:0); CDP-DG(12:0/14:0); CDP-DG(16:0/30:0); PA(12:0/14:0); PGP(16:0/16:0); PG(16:0/16:0); Glycerone phosphate

Reactions of these enzymes among the pathway's metabolites:
1. PA(12:0/14:0) + Hydrogen Ion + Cytidine triphosphate => Pyrophosphate + CDP-DG(12:0/14:0); enzyme: Phosphatidate cytidylyltransferase (CDS1), Phosphatidate cytidylyltransferase, mitochondrial (TAM41)
2. CDP-DG(12:0/14:0) + Glycerol 3-phosphate => PGP(16:0/16:0) + Hydrogen Ion + Cytidine monophosphate; enzyme: CDP-diacylglycerol--glycerol-3-phosphate 3-phosphatidyltransferase (PGS1)
3. PGP(16:0/16:0) + water => phosphate + PG(16:0/16:0); enzyme: Phosphatidylglycerophosphatase GEP4, mitochondrial (GEP4)
4. PG(16:0/16:0) + CDP-DG(16:0/30:0) => Cytidine monophosphate + Hydrogen Ion + CL(12:0/14:0/16:0/30:0); enzyme: Cardiolipin synthase (CRD1)
5. CL(12:0/14:0/16:0/30:0) => 1-MLCL(0:0/12:0/14:0/16:0); enzyme: Cld1p (N1P9W4)
6. 2-MLCL(12:0/14:0/16:0/0:0) => CL(12:0/14:0/16:0/30:0); enzyme: Taz1p (N1NWI7)